One subsystem of miCZ_H (jdtibochab/sensitivityAnalysis), a genome-scale metabolic model of an organism or community that the file does not name: 359 reactions and 36 genes (part 4 of 6).

172. acyl-CoA: diacylglycerol acyltransferase (18:4(5Z,9Z,12Z,15Z)), EC 2.3.1.20
   1,2-Diacyl-sn-glycerol (1,2-di-(11Z)-octadecenoyl, 18:1(11Z)/18:1(11Z)) + coniferonyl-coa -> CoA + Triacylglycerol (18:1(11Z)/18:1(11Z)/18:4(5Z,9Z,12Z,15Z))  (cytoplasm)
   Genes: genemark_Scaffold_211-abinit-gene-0.14

173. triacylglycerol acylhydrolase (18:1(11Z)/18:1(11Z)/18:4(5Z,9Z,12Z,15Z)), EC 3.1.1.3
   H2O + Triacylglycerol (18:1(11Z)/18:1(11Z)/18:4(5Z,9Z,12Z,15Z)) -> 1,2-Diacyl-sn-glycerol (1,2-di-(11Z)-octadecenoyl, 18:1(11Z)/18:1(11Z)) + coniferonic acid (18:4(5Z,9Z,12Z,15Z))  (cytoplasm)
   Genes: (maker_Scaffold_256-augustus-gene-0.43) or (maker_Scaffold_327-snap-gene-0.105)
   Note: No references. Homology model and subcellular prediction methods indicate that this reaction takes place in the cytoplasm. Gene matches with C. variabilis and C. reinhardtii. Reaction from C. reinhardtii.

174. betaine lipid synthase (3-amino-3-carboxypropyltransferase) (18:1(11Z)/18:1(11Z))
   1,2-Diacyl-sn-glycerol (1,2-di-(11Z)-octadecenoyl, 18:1(11Z)/18:1(11Z)) + S-Adenosyl-L-methionine -> 5-Methylthioadenosine + diacylglycerolhomoserine (18:1(11Z)/18:1(11Z)) + H+  (cytoplasm)
   Genes: augustus_masked_Scaffold_79-abinit-gene-0.2
   Note: No references. Homology model and subcellular prediction methods indicate that this reaction takes place in the cytoplasm. Gene match with C. variabilis. Reaction from C. reinhardtii.

175. betaine lipid synthase (trimethylase) (18:1(11Z)/18:1(11Z))
   3 S-Adenosyl-L-methionine + diacylglycerolhomoserine (18:1(11Z)/18:1(11Z)) -> 3 S-Adenosyl-L-homocysteine + diacylglyceryl-N,N,N-trimethylhomoserine (18:1(11Z)/18:1(11Z)) + 3 H+  (cytoplasm)
   Genes: augustus_masked_Scaffold_79-abinit-gene-0.2
   Note: No references. Homology model and subcellular prediction methods indicate that this reaction takes place in the cytoplasm. Gene match with C. variabilis. Reaction from C. reinhardtii.

176. 1,2-diacyl-sn-glycerol acylhydrolase (18:1(11Z)/18:1(11Z)), EC 3.1.1.3
   1,2-Diacyl-sn-glycerol (1,2-di-(11Z)-octadecenoyl, 18:1(11Z)/18:1(11Z)) + H2O -> H+ + 1-monoacylglycerol (18:1(11Z)) + octadecenoate (18:1(11Z))  (cytoplasm)
   Genes: genemark_Scaffold_1035-abinit-gene-0.23
   Note: No references. Subcellular prediction methods and homology model indicate that this reaction takes place in the cytoplasm. Gene match with C. variabilis. Reaction from C. reinhardtii.

177. 1-acylglycerol acylhydrolase (18:1(11Z)), EC 3.1.1.23
   H2O + 1-monoacylglycerol (18:1(11Z)) -> Glycerol + H+ + octadecenoate (18:1(11Z))  (cytoplasm)
   Genes: genemark_Scaffold_335-abinit-gene-0.8

178. diacylglycerol kinase (18:1(11Z)/18:1(11Z)), EC 2.7.1.107
   1,2-Diacyl-sn-glycerol (1,2-di-(11Z)-octadecenoyl, 18:1(11Z)/18:1(11Z)) + ATP -> ADP + H+ + 1-(11Z)-octadecenoyl,2-(11Z)-octadecenoyl-sn-glycerol 3-phosphate  (cytoplasm)
   Genes: (maker_Scaffold_1614-snap-gene-0.26) or (maker_Scaffold_1527-augustus-gene-0.24)
   Note: No references. Homology model indicates that this reaction takes place in the cytoplasm and chloroplast. Gene match with C. variabilis. Reaction from C. reinhardtii.

179. phosphatidate phosphatase (18:1(11Z)/18:1(11Z)), EC 3.1.3.4
   H2O + 1-(11Z)-octadecenoyl,2-(11Z)-octadecenoyl-sn-glycerol 3-phosphate -> 1,2-Diacyl-sn-glycerol (1,2-di-(11Z)-octadecenoyl, 18:1(11Z)/18:1(11Z)) + Phosphate  (cytoplasm)
   Genes: (maker_Scaffold_1521-augustus-gene-0.24) or (maker_Scaffold_1571-augustus-gene-0.57)
   Note: No references. Homology model indicates that this reaction takes place in the cytoplasm and chloroplast. Gene match with C. variabilis. Reaction from C. reinhardtii.

180. phospholipid: diacylglycerol acyltransferase (16:0), EC 2.3.1.158
   1,2-Diacyl-sn-glycerol (1,2-di-(11Z)-octadecenoyl, 18:1(11Z)/18:1(11Z)) + 1-(11Z)-octadecenoyl,2-hexadecanoyl-sn-glycerol 3-phosphate -> 1-octadec-11-enoyl-sn-glycerol 3-phosphate + Triacylglycerol (18:1(11Z)/18:1(11Z)/16:0)  (cytoplasm)
   Genes: maker_Scaffold_112-augustus-gene-0.87
   Note: Nichols presents the lipid profile of Chlorella vulgaris, and this reaction must be present to achieve the lipid profile. Homology model indicates that this reaction takes place in the cytoplasm. Gene match with C. variabilis Reaction from C. reinhardtii.

181. 1-octadec-11-enoyl-sn-glycerol 3-phosphate O-acyltransferase (n-C16:0) (CoA substrate), EC 2.3.1.51
   1-octadec-11-enoyl-sn-glycerol 3-phosphate + Palmitoyl-CoA (n-C16:0CoA) -> CoA + 1-(11Z)-octadecenoyl,2-hexadecanoyl-sn-glycerol 3-phosphate  (cytoplasm)
   Genes: maker_Scaffold_3256-snap-gene-0.9
   Note: No references. Subcellular prediction methods and homology model indicate that this reaction takes place in the cytoplasm and chloroplast. Gene match with C. variabilis. Reaction from C. reinhardtii.

182. phospholipid: diacylglycerol acyltransferase (16:0), EC 2.3.1.158
   1,2-Diacyl-sn-glycerol (1-hexadecanoyl,2-(11Z)-octadecenoyl, 16:0/18:1(11Z)) + 1-(11Z)-octadecenoyl,2-hexadecanoyl-sn-glycerol 3-phosphate -> 1-octadec-11-enoyl-sn-glycerol 3-phosphate + Triacylglycerol (16:0/18:1(11Z)/16:0)  (cytoplasm)
   Genes: maker_Scaffold_112-augustus-gene-0.87
   Note: Nichols presents the lipid profile of Chlorella vulgaris, and this reaction must be present to achieve the lipid profile. Homology model indicates that this reaction takes place in the cytoplasm. Gene match with C. variabilis Reaction from C. reinhardtii.

183. 1-octadec-11-enoyl-sn-glycerol 3-phosphate O-acyltransferase ((11Z)-C18:1) (CoA substrate), EC 2.3.1.51
   1-octadec-11-enoyl-sn-glycerol 3-phosphate + (11Z)-octadecenoyl-coa -> CoA + 1-(11Z)-octadecenoyl,2-(11Z)-octadecenoyl-sn-glycerol 3-phosphate  (cytoplasm)
   Genes: maker_Scaffold_3256-snap-gene-0.9
   Note: No references. Subcellular prediction methods and homology model indicate that this reaction takes place in the cytoplasm and chloroplast. Gene match with C. variabilis. Reaction from C. reinhardtii.

184. phospholipid: diacylglycerol acyltransferase (18:1(11Z)), EC 2.3.1.158
   1,2-Diacyl-sn-glycerol (1-hexadecanoyl,2-(11Z)-octadecenoyl, 16:0/18:1(11Z)) + 1-(11Z)-octadecenoyl,2-(11Z)-octadecenoyl-sn-glycerol 3-phosphate -> 1-octadec-11-enoyl-sn-glycerol 3-phosphate + Triacylglycerol (16:0/18:1(11Z)/18:1(11Z))  (cytoplasm)
   Genes: maker_Scaffold_112-augustus-gene-0.87
   Note: Nichols presents the lipid profile of Chlorella vulgaris, and this reaction must be present to achieve the lipid profile. Homology model indicates that this reaction takes place in the cytoplasm. Gene match with C. variabilis Reaction from C. reinhardtii.

185. 1-octadec-11-enoyl-sn-glycerol 3-phosphate O-acyltransferase ((9Z)-C18:1) (CoA substrate), EC 2.3.1.51
   1-octadec-11-enoyl-sn-glycerol 3-phosphate + (9Z)-octadecenoyl-coa -> CoA + 1-(11Z)-octadecenoyl,2-(9Z)-octadecenoyl-sn-glycerol 3-phosphate  (cytoplasm)
   Genes: maker_Scaffold_3256-snap-gene-0.9
   Note: No references. Subcellular prediction methods and homology model indicate that this reaction takes place in the cytoplasm and chloroplast. Gene match with C. variabilis. Reaction from C. reinhardtii.

186. phosphatidate phosphatase (18:1(11Z)/18:1(9Z)), EC 3.1.3.4
   H2O + 1-(11Z)-octadecenoyl,2-(9Z)-octadecenoyl-sn-glycerol 3-phosphate -> 1,2-Diacyl-sn-glycerol (1-(11Z)-octadecenoyl,2-(9Z)-octadecenoyl, 18:1(11Z)/18:1(9Z)) + Phosphate  (cytoplasm)
   Genes: (maker_Scaffold_1521-augustus-gene-0.24) or (maker_Scaffold_1571-augustus-gene-0.57)
   Note: No references. Homology model indicates that this reaction takes place in the cytoplasm and chloroplast. Gene match with C. variabilis. Reaction from C. reinhardtii.

187. acyl-CoA: diacylglycerol acyltransferase (16:0), EC 2.3.1.20
   1,2-Diacyl-sn-glycerol (1-(11Z)-octadecenoyl,2-(9Z)-octadecenoyl, 18:1(11Z)/18:1(9Z)) + Palmitoyl-CoA (n-C16:0CoA) -> CoA + Triacylglycerol (18:1(11Z)/18:1(9Z)/16:0)  (cytoplasm)
   Genes: genemark_Scaffold_211-abinit-gene-0.14

188. triacylglycerol acylhydrolase (18:1(11Z)/18:1(9Z)/16:0), EC 3.1.1.3
   H2O + Triacylglycerol (18:1(11Z)/18:1(9Z)/16:0) -> 1,2-Diacyl-sn-glycerol (1-(11Z)-octadecenoyl,2-(9Z)-octadecenoyl, 18:1(11Z)/18:1(9Z)) + H+ + Hexadecanoate (n-C16:0)  (cytoplasm)
   Genes: (maker_Scaffold_256-augustus-gene-0.43) or (maker_Scaffold_327-snap-gene-0.105)
   Note: No references. Homology model and subcellular prediction methods indicate that this reaction takes place in the cytoplasm. Gene matches with C. variabilis and C. reinhardtii. Reaction from C. reinhardtii.

189. acyl-CoA: diacylglycerol acyltransferase (18:0), EC 2.3.1.20
   1,2-Diacyl-sn-glycerol (1-(11Z)-octadecenoyl,2-(9Z)-octadecenoyl, 18:1(11Z)/18:1(9Z)) + octadecanoyl-coa -> CoA + Triacylglycerol (18:1(11Z)/18:1(9Z)/18:0)  (cytoplasm)
   Genes: genemark_Scaffold_211-abinit-gene-0.14

190. triacylglycerol acylhydrolase (18:1(11Z)/18:1(9Z)/18:0), EC 3.1.1.3
   H2O + Triacylglycerol (18:1(11Z)/18:1(9Z)/18:0) -> 1,2-Diacyl-sn-glycerol (1-(11Z)-octadecenoyl,2-(9Z)-octadecenoyl, 18:1(11Z)/18:1(9Z)) + H+ + octadecanoate (n-C18:0)  (cytoplasm)
   Genes: (maker_Scaffold_256-augustus-gene-0.43) or (maker_Scaffold_327-snap-gene-0.105)
   Note: No references. Homology model and subcellular prediction methods indicate that this reaction takes place in the cytoplasm. Gene matches with C. variabilis and C. reinhardtii. Reaction from C. reinhardtii.

191. acyl-CoA: diacylglycerol acyltransferase (18:1(11Z)), EC 2.3.1.20
   1,2-Diacyl-sn-glycerol (1-(11Z)-octadecenoyl,2-(9Z)-octadecenoyl, 18:1(11Z)/18:1(9Z)) + (11Z)-octadecenoyl-coa -> CoA + Triacylglycerol (18:1(11Z)/18:1(9Z)/18:1(11Z))  (cytoplasm)
   Genes: genemark_Scaffold_211-abinit-gene-0.14

192. triacylglycerol acylhydrolase (18:1(11Z)/18:1(9Z)/18:1(11Z)), EC 3.1.1.3
   H2O + Triacylglycerol (18:1(11Z)/18:1(9Z)/18:1(11Z)) -> 1,2-Diacyl-sn-glycerol (1-(11Z)-octadecenoyl,2-(9Z)-octadecenoyl, 18:1(11Z)/18:1(9Z)) + H+ + octadecenoate (18:1(11Z))  (cytoplasm)
   Genes: (maker_Scaffold_256-augustus-gene-0.43) or (maker_Scaffold_327-snap-gene-0.105)
   Note: No references. Homology model and subcellular prediction methods indicate that this reaction takes place in the cytoplasm. Gene matches with C. variabilis and C. reinhardtii. Reaction from C. reinhardtii.

193. acyl-CoA: diacylglycerol acyltransferase (18:1(9Z)), EC 2.3.1.20
   1,2-Diacyl-sn-glycerol (1-(11Z)-octadecenoyl,2-(9Z)-octadecenoyl, 18:1(11Z)/18:1(9Z)) + (9Z)-octadecenoyl-coa -> CoA + Triacylglycerol (18:1(11Z)/18:1(9Z)/18:1(9Z))  (cytoplasm)
   Genes: genemark_Scaffold_211-abinit-gene-0.14
   Note: No references. Homology model indicates that this reaction takes place in the cytoplasm. Gene match with C. variabilis. Reaction from C. reinhardtii.

194. triacylglycerol acylhydrolase (18:1(11Z)/18:1(9Z)/18:1(9Z)), EC 3.1.1.3
   H2O + Triacylglycerol (18:1(11Z)/18:1(9Z)/18:1(9Z)) -> 1,2-Diacyl-sn-glycerol (1-(11Z)-octadecenoyl,2-(9Z)-octadecenoyl, 18:1(11Z)/18:1(9Z)) + H+ + octadecenoate (18:1(9Z))  (cytoplasm)
   Genes: (maker_Scaffold_256-augustus-gene-0.43) or (maker_Scaffold_327-snap-gene-0.105)
   Note: No references. Homology model and subcellular prediction methods indicate that this reaction takes place in the cytoplasm. Gene matches with C. variabilis and C. reinhardtii. Reaction from C. reinhardtii.

195. acyl-CoA: diacylglycerol acyltransferase (18:3(5Z,9Z,12Z)), EC 2.3.1.20
   1,2-Diacyl-sn-glycerol (1-(11Z)-octadecenoyl,2-(9Z)-octadecenoyl, 18:1(11Z)/18:1(9Z)) + pinolenyl-coa -> CoA + Triacylglycerol (18:1(11Z)/18:1(9Z)/18:3(5Z,9Z,12Z))  (cytoplasm)
   Genes: genemark_Scaffold_211-abinit-gene-0.14

196. triacylglycerol acylhydrolase (18:1(11Z)/18:1(9Z)/18:3(5Z,9Z,12Z)), EC 3.1.1.3
   H2O + Triacylglycerol (18:1(11Z)/18:1(9Z)/18:3(5Z,9Z,12Z)) -> 1,2-Diacyl-sn-glycerol (1-(11Z)-octadecenoyl,2-(9Z)-octadecenoyl, 18:1(11Z)/18:1(9Z)) + H+ + pinolenic acid (18:3(5Z,9Z,12Z))  (cytoplasm)
   Genes: (maker_Scaffold_256-augustus-gene-0.43) or (maker_Scaffold_327-snap-gene-0.105)
   Note: No references. Homology model and subcellular prediction methods indicate that this reaction takes place in the cytoplasm. Gene matches with C. variabilis and C. reinhardtii. Reaction from C. reinhardtii.

197. acyl-CoA: diacylglycerol acyltransferase (18:4(5Z,9Z,12Z,15Z)), EC 2.3.1.20
   1,2-Diacyl-sn-glycerol (1-(11Z)-octadecenoyl,2-(9Z)-octadecenoyl, 18:1(11Z)/18:1(9Z)) + coniferonyl-coa -> CoA + Triacylglycerol (18:1(11Z)/18:1(9Z)/18:4(5Z,9Z,12Z,15Z))  (cytoplasm)
   Genes: genemark_Scaffold_211-abinit-gene-0.14

198. triacylglycerol acylhydrolase (18:1(11Z)/18:1(9Z)/18:4(5Z,9Z,12Z,15Z)), EC 3.1.1.3
   H2O + Triacylglycerol (18:1(11Z)/18:1(9Z)/18:4(5Z,9Z,12Z,15Z)) -> 1,2-Diacyl-sn-glycerol (1-(11Z)-octadecenoyl,2-(9Z)-octadecenoyl, 18:1(11Z)/18:1(9Z)) + coniferonic acid (18:4(5Z,9Z,12Z,15Z))  (cytoplasm)
   Genes: (maker_Scaffold_256-augustus-gene-0.43) or (maker_Scaffold_327-snap-gene-0.105)
   Note: No references. Homology model and subcellular prediction methods indicate that this reaction takes place in the cytoplasm. Gene matches with C. variabilis and C. reinhardtii. Reaction from C. reinhardtii.

199. betaine lipid synthase (3-amino-3-carboxypropyltransferase) (18:1(11Z)/18:1(9Z))
   1,2-Diacyl-sn-glycerol (1-(11Z)-octadecenoyl,2-(9Z)-octadecenoyl, 18:1(11Z)/18:1(9Z)) + S-Adenosyl-L-methionine -> 5-Methylthioadenosine + diacylglycerolhomoserine (18:1(11Z)/18:1(9Z)) + H+  (cytoplasm)
   Genes: augustus_masked_Scaffold_79-abinit-gene-0.2
   Note: No references. Homology model and subcellular prediction methods indicate that this reaction takes place in the cytoplasm. Gene match with C. variabilis. Reaction from C. reinhardtii.

200. betaine lipid synthase (trimethylase) (18:1(11Z)/18:1(9Z))
   3 S-Adenosyl-L-methionine + diacylglycerolhomoserine (18:1(11Z)/18:1(9Z)) -> 3 S-Adenosyl-L-homocysteine + diacylglyceryl-N,N,N-trimethylhomoserine (18:1(11Z)/18:1(9Z)) + 3 H+  (cytoplasm)
   Genes: augustus_masked_Scaffold_79-abinit-gene-0.2
   Note: No references. Homology model and subcellular prediction methods indicate that this reaction takes place in the cytoplasm. Gene match with C. variabilis. Reaction from C. reinhardtii.

201. oleate desaturase (18:1(11Z)/18:2(9Z,12Z)) (DGTS), EC 1.14.19.-
   diacylglyceryl-N,N,N-trimethylhomoserine (18:1(11Z)/18:1(9Z)) + 2 Reduced ferredoxin + 2 H+ + O2 -> diacylglyceryl-N,N,N-trimethylhomoserine (18:1(11Z)/18:2(9Z,12Z)) + 2 Oxidized ferredoxin + 2 H2O  (cytoplasm)
   Genes: (maker_Scaffold_1346-augustus-gene-0.80) or (maker_Scaffold_89-augustus-gene-0.152)
   Note: Gurr et al. examine the role of oleate and linoleate desaturase in phospholipid synthesis in Chlorella vulgaris. Homology model indicates that this reaction takes place in the cytoplasm. Gene match with C. variabilis. Reaction from C. reinhardtii.

202. delta5 desaturase (18:1(11Z)/18:3(5Z,9Z,12Z)) (DGTS), EC 1.14.19.-
   diacylglyceryl-N,N,N-trimethylhomoserine (18:1(11Z)/18:2(9Z,12Z)) + 2 Reduced ferredoxin + 2 H+ + O2 -> diacylglyceryl-N,N,N-trimethylhomoserine (18:1(11Z)/18:3(5Z,9Z,12Z)) + 2 Oxidized ferredoxin + 2 H2O  (cytoplasm)
   Genes: (maker_Scaffold_1346-augustus-gene-0.80) or (maker_Scaffold_89-augustus-gene-0.152)
   Note: Gurr et al. examine the role of oleate and linoleate desaturase in phospholipid synthesis in Chlorella vulgaris. Homology model indicates that this reaction takes place in the cytoplasm. Gene match with C. variabilis. Reaction from C. reinhardtii.

203. linoleate desaturase (18:1(11Z)/18:4(5Z,9Z,12Z,15Z)) (DGTS), EC 1.14.19.-
   diacylglyceryl-N,N,N-trimethylhomoserine (18:1(11Z)/18:3(5Z,9Z,12Z)) + 2 Reduced ferredoxin + 2 H+ + O2 -> diacylglyceryl-N,N,N-trimethylhomoserine (18:1(11Z)/18:4(5Z,9Z,12Z,15Z)) + 2 Oxidized ferredoxin + 2 H2O  (cytoplasm)
   Genes: (maker_Scaffold_1346-augustus-gene-0.80) or (maker_Scaffold_89-augustus-gene-0.152)

204. 1,2-diacyl-sn-glycerol acylhydrolase (18:1(11Z)/18:1(9Z)), EC 3.1.1.3
   1,2-Diacyl-sn-glycerol (1-(11Z)-octadecenoyl,2-(9Z)-octadecenoyl, 18:1(11Z)/18:1(9Z)) + H2O -> H+ + 1-monoacylglycerol (18:1(11Z)) + octadecenoate (18:1(9Z))  (cytoplasm)
   Genes: genemark_Scaffold_1035-abinit-gene-0.23
   Note: No references. Subcellular prediction methods and homology model indicate that this reaction takes place in the cytoplasm. Gene match with C. variabilis. Reaction from C. reinhardtii.

205. diacylglycerol kinase (18:1(11Z)/18:1(9Z)), EC 2.7.1.107
   1,2-Diacyl-sn-glycerol (1-(11Z)-octadecenoyl,2-(9Z)-octadecenoyl, 18:1(11Z)/18:1(9Z)) + ATP -> ADP + H+ + 1-(11Z)-octadecenoyl,2-(9Z)-octadecenoyl-sn-glycerol 3-phosphate  (cytoplasm)
   Genes: (maker_Scaffold_1614-snap-gene-0.26) or (maker_Scaffold_1527-augustus-gene-0.24)
   Note: No references. Homology model indicates that this reaction takes place in the cytoplasm and chloroplast. Gene match with C. variabilis. Reaction from C. reinhardtii.

206. phospholipid: diacylglycerol acyltransferase (18:1(9Z)), EC 2.3.1.158
   1,2-Diacyl-sn-glycerol (1-hexadecanoyl,2-(11Z)-octadecenoyl, 16:0/18:1(11Z)) + 1-(11Z)-octadecenoyl,2-(9Z)-octadecenoyl-sn-glycerol 3-phosphate -> 1-octadec-11-enoyl-sn-glycerol 3-phosphate + Triacylglycerol (16:0/18:1(11Z)/18:1(9Z))  (cytoplasm)
   Genes: maker_Scaffold_112-augustus-gene-0.87
   Note: Nichols presents the lipid profile of Chlorella vulgaris, and this reaction must be present to achieve the lipid profile. Homology model indicates that this reaction takes place in the cytoplasm. Gene match with C. variabilis Reaction from C. reinhardtii.

207. phospholipid: diacylglycerol acyltransferase (18:1(9Z)), EC 2.3.1.158
   1,2-Diacyl-sn-glycerol (1-hexadecanoyl,2-(9Z)-octadecenoyl, 16:0/18:1(9Z)) + 1-(11Z)-octadecenoyl,2-(9Z)-octadecenoyl-sn-glycerol 3-phosphate -> 1-octadec-11-enoyl-sn-glycerol 3-phosphate + Triacylglycerol (16:0/18:1(9Z)/18:1(9Z))  (cytoplasm)
   Genes: maker_Scaffold_112-augustus-gene-0.87
   Note: Nichols presents the lipid profile of Chlorella vulgaris, and this reaction must be present to achieve the lipid profile. Homology model indicates that this reaction takes place in the cytoplasm. Gene match with C. variabilis Reaction from C. reinhardtii.

208. phospholipid: diacylglycerol acyltransferase (18:1(9Z)), EC 2.3.1.158
   1,2-Diacyl-sn-glycerol (1-octadecanoyl,2-(9Z)-octadecenoyl, 18:0/18:1(9Z)) + 1-(11Z)-octadecenoyl,2-(9Z)-octadecenoyl-sn-glycerol 3-phosphate -> 1-octadec-11-enoyl-sn-glycerol 3-phosphate + Triacylglycerol (18:0/18:1(9Z)/18:1(9Z))  (cytoplasm)
   Genes: maker_Scaffold_112-augustus-gene-0.87
   Note: Nichols presents the lipid profile of Chlorella vulgaris, and this reaction must be present to achieve the lipid profile. Homology model indicates that this reaction takes place in the cytoplasm. Gene match with C. variabilis Reaction from C. reinhardtii.

209. phospholipid: diacylglycerol acyltransferase (18:1(9Z)), EC 2.3.1.158
   1,2-Diacyl-sn-glycerol (1,2-di-(11Z)-octadecenoyl, 18:1(11Z)/18:1(11Z)) + 1-(11Z)-octadecenoyl,2-(9Z)-octadecenoyl-sn-glycerol 3-phosphate -> 1-octadec-11-enoyl-sn-glycerol 3-phosphate + Triacylglycerol (18:1(11Z)/18:1(11Z)/18:1(9Z))  (cytoplasm)
   Genes: maker_Scaffold_112-augustus-gene-0.87
   Note: Nichols presents the lipid profile of Chlorella vulgaris, and this reaction must be present to achieve the lipid profile. Homology model indicates that this reaction takes place in the cytoplasm. Gene match with C. variabilis Reaction from C. reinhardtii.

210. phospholipid: diacylglycerol acyltransferase (18:1(9Z)), EC 2.3.1.158
   1,2-Diacyl-sn-glycerol (1-(11Z)-octadecenoyl,2-(9Z)-octadecenoyl, 18:1(11Z)/18:1(9Z)) + 1-(11Z)-octadecenoyl,2-(9Z)-octadecenoyl-sn-glycerol 3-phosphate -> 1-octadec-11-enoyl-sn-glycerol 3-phosphate + Triacylglycerol (18:1(11Z)/18:1(9Z)/18:1(9Z))  (cytoplasm)
   Genes: maker_Scaffold_112-augustus-gene-0.87
   Note: Nichols presents the lipid profile of Chlorella vulgaris, and this reaction must be present to achieve the lipid profile. Homology model indicates that this reaction takes place in the cytoplasm. Gene match with C. variabilis Reaction from C. reinhardtii.

211. phospholipid: diacylglycerol acyltransferase (18:1(9Z)), EC 2.3.1.158
   1,2-Diacyl-sn-glycerol (1-(9Z)-octadecenoyl,2-(11Z)-octadecenoyl, 18:1(9Z)/18:1(11Z)) + 1-(11Z)-octadecenoyl,2-(9Z)-octadecenoyl-sn-glycerol 3-phosphate -> 1-octadec-11-enoyl-sn-glycerol 3-phosphate + Triacylglycerol (18:1(9Z)/18:1(11Z)/18:1(9Z))  (cytoplasm)
   Genes: maker_Scaffold_112-augustus-gene-0.87
   Note: Nichols presents the lipid profile of Chlorella vulgaris, and this reaction must be present to achieve the lipid profile. Homology model indicates that this reaction takes place in the cytoplasm. Gene match with C. variabilis Reaction from C. reinhardtii.

212. triacylglycerol acylhydrolase (18:1(9Z)/18:1(11Z)/18:1(9Z)), EC 3.1.1.3
   H2O + Triacylglycerol (18:1(9Z)/18:1(11Z)/18:1(9Z)) -> 1,2-Diacyl-sn-glycerol (1-(9Z)-octadecenoyl,2-(11Z)-octadecenoyl, 18:1(9Z)/18:1(11Z)) + H+ + octadecenoate (18:1(9Z))  (cytoplasm)
   Genes: (maker_Scaffold_256-augustus-gene-0.43) or (maker_Scaffold_327-snap-gene-0.105)
   Note: No references. Homology model and subcellular prediction methods indicate that this reaction takes place in the cytoplasm. Gene matches with C. variabilis and C. reinhardtii. Reaction from C. reinhardtii.

213. acyl-CoA: diacylglycerol acyltransferase (16:0), EC 2.3.1.20
   1,2-Diacyl-sn-glycerol (1-(9Z)-octadecenoyl,2-(11Z)-octadecenoyl, 18:1(9Z)/18:1(11Z)) + Palmitoyl-CoA (n-C16:0CoA) -> CoA + Triacylglycerol (18:1(9Z)/18:1(11Z)/16:0)  (cytoplasm)
   Genes: genemark_Scaffold_211-abinit-gene-0.14

214. triacylglycerol acylhydrolase (18:1(9Z)/18:1(11Z)/16:0), EC 3.1.1.3
   H2O + Triacylglycerol (18:1(9Z)/18:1(11Z)/16:0) -> 1,2-Diacyl-sn-glycerol (1-(9Z)-octadecenoyl,2-(11Z)-octadecenoyl, 18:1(9Z)/18:1(11Z)) + H+ + Hexadecanoate (n-C16:0)  (cytoplasm)
   Genes: (maker_Scaffold_256-augustus-gene-0.43) or (maker_Scaffold_327-snap-gene-0.105)
   Note: No references. Homology model and subcellular prediction methods indicate that this reaction takes place in the cytoplasm. Gene matches with C. variabilis and C. reinhardtii. Reaction from C. reinhardtii.

215. acyl-CoA: diacylglycerol acyltransferase (18:0), EC 2.3.1.20
   1,2-Diacyl-sn-glycerol (1-(9Z)-octadecenoyl,2-(11Z)-octadecenoyl, 18:1(9Z)/18:1(11Z)) + octadecanoyl-coa -> CoA + Triacylglycerol (18:1(9Z)/18:1(11Z)/18:0)  (cytoplasm)
   Genes: genemark_Scaffold_211-abinit-gene-0.14

216. triacylglycerol acylhydrolase (18:1(9Z)/18:1(11Z)/18:0), EC 3.1.1.3
   H2O + Triacylglycerol (18:1(9Z)/18:1(11Z)/18:0) -> 1,2-Diacyl-sn-glycerol (1-(9Z)-octadecenoyl,2-(11Z)-octadecenoyl, 18:1(9Z)/18:1(11Z)) + H+ + octadecanoate (n-C18:0)  (cytoplasm)
   Genes: (maker_Scaffold_256-augustus-gene-0.43) or (maker_Scaffold_327-snap-gene-0.105)
   Note: No references. Homology model and subcellular prediction methods indicate that this reaction takes place in the cytoplasm. Gene matches with C. variabilis and C. reinhardtii. Reaction from C. reinhardtii.

217. acyl-CoA: diacylglycerol acyltransferase (18:1(11Z)), EC 2.3.1.20
   1,2-Diacyl-sn-glycerol (1-(9Z)-octadecenoyl,2-(11Z)-octadecenoyl, 18:1(9Z)/18:1(11Z)) + (11Z)-octadecenoyl-coa -> CoA + Triacylglycerol (18:1(9Z)/18:1(11Z)/18:1(11Z))  (cytoplasm)
   Genes: genemark_Scaffold_211-abinit-gene-0.14

218. triacylglycerol acylhydrolase (18:1(9Z)/18:1(11Z)/18:1(11Z)), EC 3.1.1.3
   H2O + Triacylglycerol (18:1(9Z)/18:1(11Z)/18:1(11Z)) -> 1,2-Diacyl-sn-glycerol (1-(9Z)-octadecenoyl,2-(11Z)-octadecenoyl, 18:1(9Z)/18:1(11Z)) + H+ + octadecenoate (18:1(11Z))  (cytoplasm)
   Genes: (maker_Scaffold_256-augustus-gene-0.43) or (maker_Scaffold_327-snap-gene-0.105)
   Note: No references. Homology model and subcellular prediction methods indicate that this reaction takes place in the cytoplasm. Gene matches with C. variabilis and C. reinhardtii. Reaction from C. reinhardtii.

219. acyl-CoA: diacylglycerol acyltransferase (18:1(9Z)), EC 2.3.1.20
   1,2-Diacyl-sn-glycerol (1-(9Z)-octadecenoyl,2-(11Z)-octadecenoyl, 18:1(9Z)/18:1(11Z)) + (9Z)-octadecenoyl-coa -> CoA + Triacylglycerol (18:1(9Z)/18:1(11Z)/18:1(9Z))  (cytoplasm)
   Genes: genemark_Scaffold_211-abinit-gene-0.14
   Note: No references. Homology model indicates that this reaction takes place in the cytoplasm. Gene match with C. variabilis. Reaction from C. reinhardtii.

220. acyl-CoA: diacylglycerol acyltransferase (18:3(5Z,9Z,12Z)), EC 2.3.1.20
   1,2-Diacyl-sn-glycerol (1-(9Z)-octadecenoyl,2-(11Z)-octadecenoyl, 18:1(9Z)/18:1(11Z)) + pinolenyl-coa -> CoA + Triacylglycerol (18:1(9Z)/18:1(11Z)/18:3(5Z,9Z,12Z))  (cytoplasm)
   Genes: genemark_Scaffold_211-abinit-gene-0.14

221. triacylglycerol acylhydrolase (18:1(9Z)/18:1(11Z)/18:3(5Z,9Z,12Z)), EC 3.1.1.3
   H2O + Triacylglycerol (18:1(9Z)/18:1(11Z)/18:3(5Z,9Z,12Z)) -> 1,2-Diacyl-sn-glycerol (1-(9Z)-octadecenoyl,2-(11Z)-octadecenoyl, 18:1(9Z)/18:1(11Z)) + H+ + pinolenic acid (18:3(5Z,9Z,12Z))  (cytoplasm)
   Genes: (maker_Scaffold_256-augustus-gene-0.43) or (maker_Scaffold_327-snap-gene-0.105)
   Note: No references. Homology model and subcellular prediction methods indicate that this reaction takes place in the cytoplasm. Gene matches with C. variabilis and C. reinhardtii. Reaction from C. reinhardtii.

222. acyl-CoA: diacylglycerol acyltransferase (18:4(5Z,9Z,12Z,15Z)), EC 2.3.1.20
   1,2-Diacyl-sn-glycerol (1-(9Z)-octadecenoyl,2-(11Z)-octadecenoyl, 18:1(9Z)/18:1(11Z)) + coniferonyl-coa -> CoA + Triacylglycerol (18:1(9Z)/18:1(11Z)/18:4(5Z,9Z,12Z,15Z))  (cytoplasm)
   Genes: genemark_Scaffold_211-abinit-gene-0.14

223. triacylglycerol acylhydrolase (18:1(9Z)/18:1(11Z)/18:4(5Z,9Z,12Z,15Z)), EC 3.1.1.3
   H2O + Triacylglycerol (18:1(9Z)/18:1(11Z)/18:4(5Z,9Z,12Z,15Z)) -> 1,2-Diacyl-sn-glycerol (1-(9Z)-octadecenoyl,2-(11Z)-octadecenoyl, 18:1(9Z)/18:1(11Z)) + coniferonic acid (18:4(5Z,9Z,12Z,15Z))  (cytoplasm)
   Genes: (maker_Scaffold_256-augustus-gene-0.43) or (maker_Scaffold_327-snap-gene-0.105)
   Note: No references. Homology model and subcellular prediction methods indicate that this reaction takes place in the cytoplasm. Gene matches with C. variabilis and C. reinhardtii. Reaction from C. reinhardtii.

224. betaine lipid synthase (3-amino-3-carboxypropyltransferase) (18:1(9Z)/18:1(11Z))
   1,2-Diacyl-sn-glycerol (1-(9Z)-octadecenoyl,2-(11Z)-octadecenoyl, 18:1(9Z)/18:1(11Z)) + S-Adenosyl-L-methionine -> 5-Methylthioadenosine + diacylglycerolhomoserine (18:1(9Z)/18:1(11Z)) + H+  (cytoplasm)
   Genes: augustus_masked_Scaffold_79-abinit-gene-0.2
   Note: No references. Homology model and subcellular prediction methods indicate that this reaction takes place in the cytoplasm. Gene match with C. variabilis. Reaction from C. reinhardtii.

225. betaine lipid synthase (trimethylase) (18:1(9Z)/18:1(11Z))
   3 S-Adenosyl-L-methionine + diacylglycerolhomoserine (18:1(9Z)/18:1(11Z)) -> 3 S-Adenosyl-L-homocysteine + diacylglyceryl-N,N,N-trimethylhomoserine (18:1(9Z)/18:1(11Z)) + 3 H+  (cytoplasm)
   Genes: augustus_masked_Scaffold_79-abinit-gene-0.2
   Note: No references. Homology model and subcellular prediction methods indicate that this reaction takes place in the cytoplasm. Gene match with C. variabilis. Reaction from C. reinhardtii.

226. oleate desaturase (18:2(9Z,12Z)/18:1(11Z)), EC 1.14.19.-
   diacylglyceryl-N,N,N-trimethylhomoserine (18:1(9Z)/18:1(11Z)) + 2 Reduced ferredoxin + 2 H+ + O2 -> diacylglyceryl-N,N,N-trimethylhomoserine (18:2(9Z,12Z)/18:1(11Z)) + 2 Oxidized ferredoxin + 2 H2O  (cytoplasm)
   Genes: (maker_Scaffold_1346-augustus-gene-0.80) or (maker_Scaffold_89-augustus-gene-0.152)
   Note: Gurr et al. examine the role of oleate and linoleate desaturase in phospholipid synthesis in Chlorella vulgaris. Homology model indicates that this reaction takes place in the cytoplasm. Gene match with C. variabilis. Reaction from C. reinhardtii.

227. linoleate desaturase (18:3(9Z,12Z,15Z)/18:1(11Z)), EC 1.14.19.-
   diacylglyceryl-N,N,N-trimethylhomoserine (18:2(9Z,12Z)/18:1(11Z)) + 2 Reduced ferredoxin + 2 H+ + O2 -> diacylglyceryl-N,N,N-trimethylhomoserine (18:3(9Z,12Z,15Z)/18:1(11Z)) + 2 Oxidized ferredoxin + 2 H2O  (cytoplasm)
   Genes: (maker_Scaffold_1346-augustus-gene-0.80) or (maker_Scaffold_89-augustus-gene-0.152)

228. 1,2-diacyl-sn-glycerol acylhydrolase (18:1(9Z)/18:1(11Z)), EC 3.1.1.3
   1,2-Diacyl-sn-glycerol (1-(9Z)-octadecenoyl,2-(11Z)-octadecenoyl, 18:1(9Z)/18:1(11Z)) + H2O -> H+ + 1-monoacylglycerol (18:1(9Z)) + octadecenoate (18:1(11Z))  (cytoplasm)
   Genes: genemark_Scaffold_1035-abinit-gene-0.23
   Note: No references. Subcellular prediction methods and homology model indicate that this reaction takes place in the cytoplasm. Gene match with C. variabilis. Reaction from C. reinhardtii.

229. 1-acylglycerol acylhydrolase (18:1(9Z)), EC 3.1.1.23
   H2O + 1-monoacylglycerol (18:1(9Z)) -> Glycerol + H+ + octadecenoate (18:1(9Z))  (cytoplasm)
   Genes: genemark_Scaffold_335-abinit-gene-0.8

230. diacylglycerol kinase (18:1(9Z)/18:1(11Z)), EC 2.7.1.107
   1,2-Diacyl-sn-glycerol (1-(9Z)-octadecenoyl,2-(11Z)-octadecenoyl, 18:1(9Z)/18:1(11Z)) + ATP -> ADP + H+ + 1-(9Z)-octadecenoyl,2-(11Z)-octadecenoyl-sn-glycerol 3-phosphate  (cytoplasm)
   Genes: (maker_Scaffold_1614-snap-gene-0.26) or (maker_Scaffold_1527-augustus-gene-0.24)
   Note: No references. Homology model indicates that this reaction takes place in the cytoplasm. Gene match with C. variabilis. Reaction from KEGG

231. phosphatidate phosphatase (18:1(9Z)/18:1(11Z)), EC 3.1.3.4
   H2O + 1-(9Z)-octadecenoyl,2-(11Z)-octadecenoyl-sn-glycerol 3-phosphate -> 1,2-Diacyl-sn-glycerol (1-(9Z)-octadecenoyl,2-(11Z)-octadecenoyl, 18:1(9Z)/18:1(11Z)) + Phosphate  (cytoplasm)
   Genes: (maker_Scaffold_1521-augustus-gene-0.24) or (maker_Scaffold_1571-augustus-gene-0.57)
   Note: No references. Homology model indicates that this reaction takes place in the cytoplasm and chloroplast. Gene match with C. variabilis. Reaction from C. reinhardtii.

232. phospholipid: diacylglycerol acyltransferase (16:0), EC 2.3.1.158
   1,2-Diacyl-sn-glycerol (1-(9Z)-octadecenoyl,2-(11Z)-octadecenoyl, 18:1(9Z)/18:1(11Z)) + 1-(11Z)-octadecenoyl,2-hexadecanoyl-sn-glycerol 3-phosphate -> 1-octadec-11-enoyl-sn-glycerol 3-phosphate + Triacylglycerol (18:1(9Z)/18:1(11Z)/16:0)  (cytoplasm)
   Genes: maker_Scaffold_112-augustus-gene-0.87
   Note: Nichols presents the lipid profile of Chlorella vulgaris, and this reaction must be present to achieve the lipid profile. Homology model indicates that this reaction takes place in the cytoplasm. Gene match with C. variabilis Reaction from C. reinhardtii.

233. phospholipid: diacylglycerol acyltransferase (16:0), EC 2.3.1.158
   1,2-Diacyl-sn-glycerol (1-(9Z)-octadecenoyl,2-(11Z)-octadecenoyl, 18:1(9Z)/18:1(11Z)) + 1-(9Z)-octadecenoyl,2-hexadecanoyl-sn-glycerol 3-phosphate -> 1-octadec-9-enoyl-sn-glycerol 3-phosphate + Triacylglycerol (18:1(9Z)/18:1(11Z)/16:0)  (cytoplasm)
   Genes: maker_Scaffold_112-augustus-gene-0.87
   Note: Nichols presents the lipid profile of Chlorella vulgaris, and this reaction must be present to achieve the lipid profile. Homology model indicates that this reaction takes place in the cytoplasm. Gene match with C. variabilis Reaction from C. reinhardtii.

234. 1-octadec-9-enoyl-sn-glycerol 3-phosphateO-acyltransferase (n-C16:0) (CoA substrate), EC 2.3.1.51
   1-octadec-9-enoyl-sn-glycerol 3-phosphate + Palmitoyl-CoA (n-C16:0CoA) -> CoA + 1-(9Z)-octadecenoyl,2-hexadecanoyl-sn-glycerol 3-phosphate  (cytoplasm)
   Genes: maker_Scaffold_3256-snap-gene-0.9
   Note: No references. Subcellular prediction methods and homology model indicate that this reaction takes place in the cytoplasm and chloroplast. Gene match with C. variabilis. Reaction from C. reinhardtii.

235. phospholipid: diacylglycerol acyltransferase (16:0), EC 2.3.1.158
   1,2-Diacyl-sn-glycerol (1-hexadecanoyl,2-(11Z)-octadecenoyl, 16:0/18:1(11Z)) + 1-(9Z)-octadecenoyl,2-hexadecanoyl-sn-glycerol 3-phosphate -> 1-octadec-9-enoyl-sn-glycerol 3-phosphate + Triacylglycerol (16:0/18:1(11Z)/16:0)  (cytoplasm)
   Genes: maker_Scaffold_112-augustus-gene-0.87
   Note: Nichols presents the lipid profile of Chlorella vulgaris, and this reaction must be present to achieve the lipid profile. Homology model indicates that this reaction takes place in the cytoplasm. Gene match with C. variabilis Reaction from C. reinhardtii.

236. 1-octadec-9-enoyl-sn-glycerol 3-phosphateO-acyltransferase ((11Z)-C18:1) (CoA substrate), EC 2.3.1.51
   1-octadec-9-enoyl-sn-glycerol 3-phosphate + (11Z)-octadecenoyl-coa -> CoA + 1-(9Z)-octadecenoyl,2-(11Z)-octadecenoyl-sn-glycerol 3-phosphate  (cytoplasm)
   Genes: maker_Scaffold_3256-snap-gene-0.9
   Note: No references. Subcellular prediction methods and homology model indicate that this reaction takes place in the cytoplasm and chloroplast. Gene match with C. variabilis. Reaction from C. reinhardtii.

237. phospholipid: diacylglycerol acyltransferase (18:1(11Z)), EC 2.3.1.158
   1,2-Diacyl-sn-glycerol (1-hexadecanoyl,2-(11Z)-octadecenoyl, 16:0/18:1(11Z)) + 1-(9Z)-octadecenoyl,2-(11Z)-octadecenoyl-sn-glycerol 3-phosphate -> 1-octadec-9-enoyl-sn-glycerol 3-phosphate + Triacylglycerol (16:0/18:1(11Z)/18:1(11Z))  (cytoplasm)
   Genes: maker_Scaffold_112-augustus-gene-0.87
   Note: Nichols presents the lipid profile of Chlorella vulgaris, and this reaction must be present to achieve the lipid profile. Homology model indicates that this reaction takes place in the cytoplasm. Gene match with C. variabilis Reaction from C. reinhardtii.

238. 1-octadec-9-enoyl-sn-glycerol 3-phosphateO-acyltransferase ((9Z)-C18:1) (CoA substrate), EC 2.3.1.51
   1-octadec-9-enoyl-sn-glycerol 3-phosphate + (9Z)-octadecenoyl-coa -> CoA + 1,2-di-(9Z)-octadecenoyl-sn-glycerol 3-phosphate  (cytoplasm)
   Genes: maker_Scaffold_3256-snap-gene-0.9
   Note: No references. Subcellular prediction methods and homology model indicate that this reaction takes place in the cytoplasm and chloroplast. Gene match with C. variabilis. Reaction from C. reinhardtii.

Subsystem: Glycerolipid metabolism